Rhodobacter sphaeroides ATCC 17029 (jmcamza/biotech-strains-gems): Galactose metabolism
Organism: Cereibacter sphaeroides ATCC 17029
3 reactions.
The model file names no subsystems; reactions are grouped by the subsystem or pathway that their identifiers have in BiGG, VMH, KEGG or MetaCyc, so a group may be only a fragment of its pathway.

- Alpha-D-Galactose 1-phosphate + H+ + UTP <-> Diphosphate + UDPgalactose in the cytosol. Galactose 1 phosphate uridylyltransferase (EC 2.7.7.64), no gene assigned.
- H2O + Tryptophanyl-beta-D-glucuronide -> D-Glucuronate + H+ + L-Tryptophan in the cytosol. Beta-glucuronidase (tryptophanyl), no gene assigned.
- L-Tryptophan + UDP-D-glucuronate <-> UDP + Tryptophanyl-beta-D-glucuronide in the cytosol. Glucuronosyltransferase (tryptophanyl), no gene assigned.